AGORA2 Escherichia coli KTE103: Geraniol degradation
Organism: Escherichia coli KTE103
4 reactions and 10 genes.

1. geranyl-diphosphate diphosphate-lyase [(3R)-linalool-forming] (GDPDPL)
   Geranyl diphosphate + H2O <-> (3R)-Linalool + Diphosphate  (cytosol)
   Genes: A1WQ_RS16245 or WP_000424181.1

2. geranial:NAD+ oxidoreductase (GRNLOR)
   H2O + NAD+ + trans-Citral <-> Geranic acid + 2 H+ + NADH  (cytosol)
   Genes: WP_000799956.1 or A1WQ_RS02985

3. 3-hydroxy-5-methylhex-4-enoyl-CoA:NAD+ oxidoreductase (HMHOR)
   3-Hydroxy-5-methylhex-4-enoyl-CoA + NAD+ <-> 5-Methyl-3-oxo-4-hexenoyl-CoA + H+ + NADH  (cytosol)
   Genes: A1WQ_RS00965 or A1WQ_RS08885

4. 3-hydroxy-3-(4-methylpent-3-en-1-yl)glutaryl-CoA acetate-lyase (HMPGCOAAL)
   3-Hydroxy-3-(4-methylpent-3-en-1-yl)glutaryl-CoA <-> 7-Methyl-3-oxo-6-octenoyl-CoA + Acetate  (cytosol)
   Genes: WP_001149834.1 or WP_000224714.1 or A1WQ_RS05275 or A1WQ_RS03975

Genes: A1WQ_RS16245, WP_000424181.1, WP_000799956.1, A1WQ_RS02985, A1WQ_RS00965, A1WQ_RS08885, WP_001149834.1, WP_000224714.1, A1WQ_RS05275, A1WQ_RS03975